AGORA2 Cutibacterium acnes J165: Others
Organism: Cutibacterium acnes J165
4 reactions and 14 genes.

1. NADH:asparagusate oxidoreductase
   Asparagusate + H+ + NADH ⇌ 3-Mercapto-2-mercaptomethylpropanoate + NAD+  (cytosol)
   Genes: WP_002517098.1

2. NADPH protein-disulfide oxidoreductase
   NADP+ + Protein dithiol ⇌ H+ + NADPH + Protein disulfide  (cytosol)
   Genes: HMPREF9207_RS00965 or HMPREF9207_RS04800 or HMPREF9207_RS04760 or HMPREF9207_RS02900 or HMPREF9207_RS05160 or HMPREF9207_RS0111265 or HMPREF9207_RS05715 or HMPREF9207_RS01545 or HMPREF9207_RS03655

3. triphosphoribosyl-dephospho-CoA synthase
   ATP + Dephospho-CoA + H+ ⇌ Adenine + 2-(5-triphosphoribosyl)-3-dephospho-CoA  (cytosol)
   Genes: WP_002514629.1 or HMPREF9207_RS07835 or HMPREF9207_RS04280

4. Peptide-methionine thioredoxin-disulfide S-oxidoreductase
   H2O + Peptide-L-methionine + Oxidized thioredoxin ⇌ Peptide-L-methionine (R)-S-oxide + Reduced thioredoxin  (cytosol)
   Genes: HMPREF9207_RS10755

Genes: WP_002517098.1, HMPREF9207_RS00965, HMPREF9207_RS04800, HMPREF9207_RS04760, HMPREF9207_RS02900, HMPREF9207_RS05160, HMPREF9207_RS0111265, HMPREF9207_RS05715, HMPREF9207_RS01545, HMPREF9207_RS03655, WP_002514629.1, HMPREF9207_RS07835, HMPREF9207_RS04280, HMPREF9207_RS10755